One subsystem of Path2Models BMID000000141363, a genome-scale metabolic model of Rubrivivax gelatinosus (strain NBRC 100245 / IL144): 6 reactions and 9 genes.
The model assigns no subsystems; reactions are grouped by the KEGG pathway of their KEGG reaction, so a group may be only a fragment of its pathway. Arrows are two-way because the pipeline did not curate directions.

- H(+) + ADP + phosphate + UDP-N-acetylmuramoyl-L-alanyl-D-glutamate(4-) <-> UDP-N-acetylmuramoyl-L-alaninate(3-) + ATP + D-glutamate in the intracellular. UDP-N-acetylmuramoyl-L-alanine:D-glutamate ligase(ADP-forming) (EC 6.3.2.9), encoded by RGE_09520.
- L-glutamate <-> D-glutamate in the intracellular. glutamate racemase (EC 5.1.1.3), encoded by RGE_28850.
- H(+) + UDP-N-acetylmuramoyl-L-alaninate(3-) + ADP + phosphate <-> ATP + L-alanine zwitterion + UDP-N-acetyl-alpha-D-muramate in the intracellular. UDP-N-acetylmuramate:L-alanine ligase (ADP-forming) (EC 6.3.2.8), encoded by RGE_09550.
- H2O + L-glutamine zwitterion <-> NH4(+) + L-glutamate in the intracellular. L-Glutamine amidohydrolase (EC 1.4.1.13, 1.4.7.1, 3.5.1.2, 3.5.1.38, 4.3.3.6, 6.3.5.4, 6.3.5.5), encoded by RGE_14370 or RGE_26250 or RGE_26330.
- H2O + NAD(+) + L-glutamate <-> H(+) + NADH(2-) + NH4(+) + 2-oxoglutarate in the intracellular. L-glutamate:NAD+ oxidoreductase (deaminating) (EC 1.4.1.2, 1.4.1.3, 1.4.1.4), encoded by RGE_00870 or RGE_08290 or RGE_30830.
- H2O + NADP(+) + L-glutamate <-> H(+) + NH4(+) + 2-oxoglutarate + NADPH in the intracellular. L-Glutamate:NADP+ oxidoreductase (deaminating) (EC 1.4.1.13, 1.4.1.2, 1.4.1.3, 1.4.1.4), encoded by RGE_00870 or RGE_08290 or RGE_30830.

Subsystem: D-Glutamine and D-glutamate metabolism